KBase model GCF_000025485.1: genome-scale metabolic model of Allochromatium vinosum DSM 180

The model has 1039 reactions, 983 metabolites and 694 genes. Metabolites by compartment: cytosol 904, extracellular space 79.
The model file names no subsystems; reactions are grouped by the subsystem or pathway that their identifiers have in BiGG, VMH, KEGG or MetaCyc, so a group may be only a fragment of its pathway.

Subsystems (reactions, genes):
- Reactions with no subsystem: 208, 176
- Exchange and demand reactions: 82, 0
- Glycerophospholipid metabolism: 58, 13
- Transport: 51, 32
- Purine metabolism: 43, 30
- Porphyrin and chlorophyll metabolism: 42, 40
- Pyrimidine metabolism: 34, 28
- Fatty acid biosynthesis: 29, 12
- Glycolysis / Gluconeogenesis: 19, 22
- Phenylalanine, tyrosine and tryptophan biosynthesis: 19, 18
- Lipopolysaccharide biosynthesis: 18, 13
- Glycine, serine and threonine metabolism: 18, 21
- Ubiquinone and other terpenoid-quinone biosynthesis: 17, 18
- Transport, Inner Membrane: 17, 9
- Oxidative Phosphorylation: 15, 30
- Arginine and proline metabolism: 14, 12
- Folate biosynthesis: 13, 12
- Terpenoid backbone biosynthesis: 13, 10
- Cysteine and methionine metabolism: 12, 13
- Pyruvate metabolism: 12, 13
- Pantothenate and CoA biosynthesis: 11, 8
- Nicotinate and nicotinamide metabolism: 11, 11
- Citrate cycle (TCA cycle): 10, 9
- Histidine metabolism: 10, 11
- Alanine, aspartate and glutamate metabolism: 10, 16
- Amino sugar and nucleotide sugar metabolism: 10, 13
- Lipopolysaccharide Biosynthesis / Recycling: 10, 0
- Riboflavin metabolism: 9, 5
- Inorganic Ion Transport and Metabolism: 9, 24
- Lysine biosynthesis: 9, 7
- Glyoxylate and dicarboxylate metabolism: 9, 12
- Pentose phosphate pathway: 9, 10
- Vitamin B6 metabolism: 8, 7
- Valine, leucine and isoleucine biosynthesis: 8, 7
- Propanoate metabolism: 8, 6
- Peptidoglycan biosynthesis: 7, 4
- Starch and sucrose metabolism: 7, 7
- One carbon pool by folate: 7, 4
- Streptomycin biosynthesis: 6, 9
- Alternate Carbon Metabolism: 6, 7
- Thiamine metabolism: 6, 5
- Fatty acid elongation: 6, 1
- Glutathione metabolism: 5, 7
- Cofactor and Prosthetic Group Biosynthesis: 5, 7
- Carbon fixation in photosynthetic organisms: 5, 9
- Sulfur metabolism: 4, 4
- Valine, leucine and isoleucine degradation: 4, 2
- Lysine degradation: 3, 2
- Carotenoid biosynthesis: 3, 1
- Methane metabolism: 3, 3
- Transport, extracellular: 3, 2
- D-Alanine metabolism: 3, 2
- Citric Acid Cycle: 3, 5
- Fructose and mannose metabolism: 3, 3
- D-Glutamine and D-glutamate metabolism: 3, 3
- Biotin metabolism: 3, 3
- Taurine and hypotaurine metabolism: 2, 2
- Transport, Vacuolar: 2, 1
- Inositol phosphate metabolism: 2, 2
- Galactose metabolism: 2, 6
- superpathway of chorismate metabolism: 2, 1
- Nitrogen metabolism: 2, 5
- Lipid A-core biosynthesis (E. coli K-12): 2, 1
- adenosylcobalamin biosynthesis II (aerobic): 2, 1
- aerobic respiration I (cytochrome c): 2, 6
- Phenylalanine metabolism: 2, 3
- beta-Alanine metabolism: 2, 2
- long-chain fatty acid activation: 2, 4
- Biosynthesis of siderophore group nonribosomal peptides: 1, 1
- Cysteine Metabolism: 1, 2
- superpathway of (Kdo)2-lipid A biosynthesis: 1, 1
- (aminomethyl)phosphonate degradation: 1, 1
- Amino acids and related molecules: 1, 1
- Purine and Pyrimidine Biosynthesis: 1, 1
- Fatty Acid Degradation: 1, 1
- Teichoic acid biosynthesis: 1, 1
- superpathway of phospholipid biosynthesis I (bacteria): 1, 2
- Peptidoglycan Metabolism: 1, 1
- Pentose and glucuronate interconversions: 1, 1
- superoxide radicals degradation: 1, 1
- TCA cycle VII (acetate-producers): 1, 1
- Oxidoreduction of electron transfer metabolites: 1, 16
- rubber biosynthesis: 1, 1
- heterolactic fermentation: 1, 1
- ATP biosynthesis: 1, 5
- Butanoate metabolism: 1, 4
- superpathway of methylglyoxal degradation: 1, 1
- ophiobolin F biosynthesis: 1, 1
- enterobacterial common antigen biosynthesis: 1, 1
- Quinone Biosynthesis: 1, 1
- Selenocompound metabolism: 1, 2
- Carbon fixation pathways in prokaryotes: 1, 4
- Glycerolipid metabolism: 1, 1
- superpathway of cytosolic glycolysis (plants), pyruvate dehydrogenase and TCA cycle: 1, 2
- Channel-type facilitator: 1, 3
- trehalose biosynthesis I: 1, 1
- Nucleotide Metabolism: 1, 1
- arsenic detoxification (mammals): 1, 1
- Aminobenzoate degradation: 1, 4
- superpathway of histidine, purine, and pyrimidine biosynthesis: 1, 1
- Transport, Outer Membrane Porin: 1, 3
- Respiration: 1, 1
- sedoheptulose bisphosphate bypass: 1, 1
- superpathway of purine nucleotides de novo biosynthesis II: 1, 1
- pentose phosphate pathway (oxidative branch) I: 1, 1
- Fatty acid activation: 1, 4
- Valine, leucine, and isoleucine metabolism: 1, 0
- Lipids: 1, 0
- L-leucine degradation I: 1, 0
- L-lysine biosynthesis I: 1, 0
- Fatty acid synthesis: 1, 0
- L-isoleucine degradation I: 1, 0
- Threonine and Lysine Metabolism: 1, 0

Biomass reaction GramNegativeBiomass auto biomass: 35.5403 H2O + 40.1102 ATP + 0.00309647 NAD + 0.00309647 NADP + 0.00309647 CoA + 0.00309647 FAD + 0.00309647 Pyridoxal phosphate + 0.00309647 S-Adenosyl-L-methionine + 0.219088 L-Glutamate + 0.00309647 Heme + 0.00309647 Mn2+ + 0.50987 Glycine + 0.00309647 Zn2+ + 0.427934 L-Alanine + 0.135407 GTP + 0.285438 L-Lysine + 0.200831 L-Aspartate + 0.00309647 GSH + 0.00309647 Sulfate + 0.246697 L-Arginine + 0.0841036 CTP + 0.219088 L-Glutamine + 0.179456 L-Serine + 0.00309647 TPP + 0.00309647 Cu2+ + 0.127801 L-Methionine + 0.0908319 UTP + 0.00309647 Ca2+ + 0.0472019 L-Tryptophan + 0.154519 L-Phenylalanine + 0.120677 L-Tyrosine + 0.0761465 L-Cysteine + 0.00309647 Tetrahydrofolate + 0.00309647 Cl- + 0.375389 L-Leucine + 0.0114691 dATP + 0.00309647 Putrescine + 0.0792636 L-Histidine + 0.184355 L-Proline + 0.200831 L-Asparagine + 0.00309647 Co2+ + 0.352233 L-Valine + 0.211073 L-Threonine + 0.00309647 Calomide + 0.00309647 10-Formyltetrahydrofolate + 0.00309647 K+ + 0.00309647 Riboflavin + 0.0205675 dGTP + 0.00309647 Mg + 0.00309647 Spermidine + 0.241799 L-Isoleucine + 0.00309647 5-Methyltetrahydrofolate + 0.0205675 dCTP + 0.0114691 TTP + 0.00309647 Siroheme + 0.0250106 Bactoprenyl diphosphate + 0.00309647 Fe2+ + 0.00309647 fe3 + 0.00309647 ACP + 0.00309647 2-Demethylmenaquinone 8 + 0.0250106 core oligosaccharide lipid A + 0.00309647 Menaquinone 8 + 0.010648 phosphatidylethanolamine dioctadecanoyl + 0.010648 Phosphatidylglycerol dioctadecanoyl + 0.00309647 Ubiquinone-8 + 0.0250106 Peptidoglycan polymer (n subunits) + 0.010648 Diisoheptadecanoylphosphatidylethanolamine + 0.010648 Dianteisoheptadecanoylphosphatidylethanolamine + 0.010648 Diisoheptadecanoylphosphatidylglycerol + 0.010648 Dianteisoheptadecanoylphosphatidylglycerol + 0.010648 Stearoylcardiolipin (B. subtilis) + 0.010648 Isoheptadecanoylcardiolipin (B. subtilis) + 0.010648 Anteisoheptadecanoylcardiolipin (B. subtilis) + Protein biosynthesis + DNA replication + RNA transcription => 40 ADP + 39.9969 Phosphate + 0.484591 PPi + 40 H+ + 0.00309647 Dimethylbenzimidazole + 0.00309647 Cobinamide + Biomass + 0.00309647 apo-ACP + 0.0250106 Peptidoglycan polymer (n-1 subunits)